No description (dengxiao01/model_contorl): Purine and Pyrimidine Biosynthesis
Organism: Neisseria meningitidis MC58
11 reactions and 10 genes.
The model file names no subsystems; reactions are grouped by the subsystem or pathway that their identifiers have in BiGG, VMH, KEGG or MetaCyc, so a group may be only a fragment of its pathway.

- IMP + H2O <-> 5-formamido-1-(5-phospho-D-ribosyl)imidazole-4-carboxamide in the generic compartment 1. mnxr188247 (EC 2.1.2.3, 3.5.4.10), encoded by purH;NMB0983. Rhea 18445, 18446; KEGG R01127; MetaNetX MNXR188247.
- (6S)-10-formyltetrahydrofolate + 5-amino-1-(5-phospho-beta-D-ribosyl)imidazole-4-carboxamide <-> (6S)-5,6,7,8-tetrahydrofolate + 5-formamido-1-(5-phospho-D-ribosyl)imidazole-4-carboxamide in the generic compartment 1. mnxr190625 (EC 2.1.2.3), encoded by purH;NMB0983. Rhea 22192, 22193; KEGG R04560; MetaNetX MNXR190625.
- orotidine 5'-phosphate + H(+) <-> UMP + CO2 in the generic compartment 1. mnxr188594 (EC 4.1.1.23), encoded by pyrF;NMB0824. Rhea 11596, 11597; KEGG R00965; MetaNetX MNXR188594.
- orotidine 5'-phosphate + diphosphate <-> 5-phospho-alpha-D-ribose 1-diphosphate + orotate in the generic compartment 1. mnxr188600 (EC 2.4.2.10), encoded by pyrE;NMB1874. Rhea 10380, 10381; KEGG R01870; MetaNetX MNXR188600.
- L-aspartate + carbamoyl phosphate <-> H(+) + N-carbamoyl-L-aspartate + phosphate in the generic compartment 1. mnxr192558 (EC 2.1.3.2), encoded by pyrB;NMB0106. Rhea 20013, 20014; KEGG R01397; MetaNetX MNXR192558.
- H(+) + N-carbamoyl-L-aspartate <-> (S)-dihydroorotate + H2O in the generic compartment 1. mnxr97428 (EC 3.5.2.3), encoded by pyrC;NMB0682. Rhea 24296, 24297; KEGG R01993; MetaNetX MNXR97428.
- IMP + GTP + L-aspartate + 2 H(+) <-> GDP + N6-(1,2-Dicarboxyethyl)-AMP + phosphate in the generic compartment 1. mnxr192666 (EC 6.3.4.4), encoded by purA;NMB0815. Rhea 15753, 15754; KEGG R01135; MetaNetX MNXR192666.
- 2-formamido-N(1)-(5-O-phospho-beta-D-ribosyl)acetamidine + ATP <-> 5-amino-1-(5-phospho-beta-D-ribosyl)imidazole + H(+) + ADP + phosphate in the generic compartment 1. mnxr108734 (EC 6.3.3.1), encoded by purM;NMB1252. Rhea 23032, 23033; KEGG R04208; MetaNetX MNXR108734.
- N(2)-formyl-N(1)-(5-phospho-beta-D-ribosyl)glycinamide + L-glutamine + ATP + H2O <-> 2-formamido-N(1)-(5-O-phospho-beta-D-ribosyl)acetamidine + H(+) + ADP + L-glutamate + phosphate in the generic compartment 1. mnxr165854 (EC 6.3.5.3), encoded by purL;NMB1996. Rhea 17129, 17130; KEGG R04463; MetaNetX MNXR165854.
- GMP + diphosphate + 2 H(+) + AMP + L-glutamate <-> XMP + L-glutamine + ATP + H2O in the generic compartment 1. mnxr188149 (EC 6.3.5.2), encoded by guaA;NMB1920. Rhea 11680, 11681; KEGG R01231; MetaNetX MNXR188149.
- UTP + L-glutamine + ATP + H2O <-> CTP + 2 H(+) + ADP + L-glutamate + phosphate in the generic compartment 1. mnxr190850 (EC 6.3.4.2), encoded by pyrG;NMB1554. Rhea 26426, 26427; KEGG R00573; MetaNetX MNXR190850.

Genes: purM;NMB1252, purL;NMB1996, guaA;NMB1920, purH;NMB0983, pyrF;NMB0824, pyrE;NMB1874, pyrG;NMB1554, pyrB;NMB0106, purA;NMB0815, pyrC;NMB0682